Benzoxazinoid biosynthesis in Rhodospirillum photometricum DSM 122
Subsystem of Path2Models BMID000000140490, a genome-scale metabolic model of Rhodospirillum photometricum DSM 122. It holds 1 reaction and 1 gene.
The model assigns no subsystems; reactions are grouped by the KEGG pathway of their KEGG reaction, so a group may be only a fragment of its pathway. Arrows are two-way because the pipeline did not curate directions.

- indole + D-glyceraldehyde 3-phosphate ⇌ (1S,2R)-1-C-(indol-3-yl)glycerol 3-phosphate(2-) in the intracellular. (1S,2R)-1-C-(indol-3-yl)glycerol 3-phosphate D-glyceraldehyde-3-phosphate-lyase (EC 4.1.2.8, 4.2.1.20), encoded by RSPPHO_02672. KEGG R02340.